A KEGG organism pathway
Organism: Listeria monocytogenes SLCC2378 (serotype 4e) (Prokaryotes > Bacteria > Bacilli > Listeria)
Genes are placed on KEGG's reference pathway by orthology. The organism may not use every step.

[Reactions]
* 3-Oxopropanoate => Acetyl-CoA. 3-Oxopropanoate + CoA + NAD+ <=> Acetyl-CoA + CO2 + NADH + H+ (R00705, EC 1.2.1.18, 1.2.1.27). Catalysed by malonate-semialdehyde dehydrogenase (acetylating) / methylmalonate-semialdehyde dehydrogenase: iolA (LMOSLCC2378_0393).
* 3-Oxopropanoate => Acetyl-CoA. 3-Oxopropanoate + CoA + NADP+ <=> Acetyl-CoA + CO2 + NADPH + H+ (R00706, EC 1.2.1.18). Catalysed by malonate-semialdehyde dehydrogenase (acetylating) / methylmalonate-semialdehyde dehydrogenase: iolA.
* Propanoyl-CoA <=> Propionyladenylate. Propionyladenylate + CoA <=> AMP + Propanoyl-CoA (R00926, EC 6.2.1.1). Catalysed by acetyl-CoA synthetase: acsA (LMOSLCC2378_2729).
* Propionyladenylate <=> Propanoate. ATP + Propanoate <=> Diphosphate + Propionyladenylate (R01354, EC 6.2.1.1). Catalysed by acetyl-CoA synthetase: acsA.
* Propanoyl phosphate <=> Propanoyl-CoA. Propanoyl-CoA + Orthophosphate <=> Propanoyl phosphate + CoA (R00921, EC 2.3.1.222, 2.3.1.8). Catalysed by phosphate acetyltransferase: pta (LMOSLCC2378_2130); phosphate propanoyltransferase: pduL (LMOSLCC2378_1164).
* 2-Oxobutanoate <=> Propanoyl-CoA. 2-Oxobutanoate + CoA <=> Propanoyl-CoA + Formate (R06987, EC 2.3.1.54). Catalysed by formate C-acetyltransferase: pflB (LMOSLCC2378_1422), LMOSLCC2378_1940.
* Thiamin diphosphate + 2-Oxobutanoate => 2-(alpha-Hydroxypropyl)thiamine diphosphate. 2-Oxobutanoate + Thiamin diphosphate <=> 2-(alpha-Hydroxypropyl)thiamine diphosphate + CO2 (R10996, EC 1.2.4.4). Catalysed by 2-oxoisovalerate dehydrogenase E1 component subunit alpha: bfmBAA (LMOSLCC2378_1385); 2-oxoisovalerate dehydrogenase E1 component subunit beta: bfmBAB (LMOSLCC2378_1386).
* 2-(alpha-Hydroxypropyl)thiamine diphosphate + Enzyme N6-(lipoyl)lysine <=> Enzyme N6-(S-propyldihydrolipoyl)lysine + Thiamin diphosphate (R10997, EC 1.2.4.4). Catalysed by 2-oxoisovalerate dehydrogenase E1 component subunit alpha: bfmBAA; 2-oxoisovalerate dehydrogenase E1 component subunit beta: bfmBAB.
* Enzyme N6-(S-propyldihydrolipoyl)lysine => Enzyme N6-(dihydrolipoyl)lysine + Propanoyl-CoA. Propanoyl-CoA + Enzyme N6-(dihydrolipoyl)lysine <=> CoA + Enzyme N6-(S-propyldihydrolipoyl)lysine (R10998, EC 2.3.1.168). Catalysed by 2-oxoisovalerate dehydrogenase E2 component (dihydrolipoyl transacylase): bfmBB (LMOSLCC2378_1387).
* Enzyme N6-(dihydrolipoyl)lysine => Enzyme N6-(lipoyl)lysine. Enzyme N6-(dihydrolipoyl)lysine + NAD+ <=> Enzyme N6-(lipoyl)lysine + NADH + H+ (R07618, EC 1.8.1.4). Catalysed by dihydrolipoyl dehydrogenase: pdhD (LMOSLCC2378_1073), LMOSLCC2378_1384.
* Propanoate <=> Propanoyl-CoA. Acetyl-CoA + Propanoate <=> Acetate + Propanoyl-CoA (R00928, EC 2.8.3.1). Catalysed by propionate CoA-transferase: pct (LMOSLCC2378_2202).
* Propanoate <=> Propanoyl phosphate. ATP + Propanoate <=> ADP + Propanoyl phosphate (R01353, EC 2.7.2.1). Catalysed by acetate kinase: ackA-2 (LMOSLCC2378_1599), ackA-1 (LMOSLCC2378_1173).
* Propenoyl-CoA => Propanoyl-CoA. Propanoyl-CoA + NADP+ <=> Propenoyl-CoA + NADPH + H+ (R00919, EC 1.3.1.-). Catalysed by acrylyl-CoA reductase (NADPH): LMOSLCC2378_0787.
* Acetyl-CoA => Malonyl-CoA. ATP + Acetyl-CoA + HCO3- <=> ADP + Orthophosphate + Malonyl-CoA (R00742, EC 6.4.1.2). Catalysed by acetyl-CoA carboxylase, biotin carboxylase subunit: accC (LMOSLCC2378_1370); acetyl-CoA carboxylase carboxyl transferase subunit alpha: accA (LMOSLCC2378_1590); acetyl-CoA carboxylase carboxyl transferase subunit beta: accD (LMOSLCC2378_1591); acetyl-CoA carboxylase biotin carboxyl carrier protein: accB (LMOSLCC2378_1369).
* (S)-Methylmalonate semialdehyde => Propanoyl-CoA. (S)-Methylmalonate semialdehyde + CoA + NAD+ <=> Propanoyl-CoA + CO2 + NADH + H+ (R00935, EC 1.2.1.27). Catalysed by malonate-semialdehyde dehydrogenase (acetylating) / methylmalonate-semialdehyde dehydrogenase: iolA.
* 2-Hydroxybutanoic acid <=> 2-Oxobutanoate. 2-Hydroxybutanoic acid + NAD+ <=> 2-Oxobutanoate + NADH + H+ (R01000, EC 1.1.1.27). Catalysed by L-lactate dehydrogenase: LMOSLCC2378_1688, ldh-1 (LMOSLCC2378_0222), ldh-2 (LMOSLCC2378_1550).
* Glycerone phosphate => Methylglyoxal. Glycerone phosphate <=> Methylglyoxal + Orthophosphate (R01016, EC 4.2.3.3). Catalysed by methylglyoxal synthase: mgsA (LMOSLCC2378_1929).
* Methylglyoxal => Hydroxyacetone. Methylglyoxal + NADPH + H+ <=> Hydroxyacetone + NADP+ (R02528, EC 1.1.1.-). Catalysed by NADP-dependent alcohol dehydrogenase: LMOSLCC2378_0578.
* (S)-Lactaldehyde <=> Methylglyoxal. (S)-Lactaldehyde + NADP+ <=> Methylglyoxal + NADPH + H+ (R02260, EC 1.1.1.283). Catalysed by methylglyoxal/glyoxal reductase: LMOSLCC2378_0839.
* Propane-1,2-diol => Propanal. Propane-1,2-diol <=> Propanal + H2O (R02376, EC 4.2.1.28). Catalysed by propanediol dehydratase large subunit: pduC (LMOSLCC2378_1157); propanediol dehydratase medium subunit: pduD (LMOSLCC2378_1158); propanediol dehydratase small subunit: pduE (LMOSLCC2378_1159).
* Propanal => Propane-1-ol. Propane-1-ol + NAD+ <=> Propanal + NADH + H+ (R02377, EC 1.1.1.202). Catalysed by 1-propanol dehydrogenase: pduQ (LMOSLCC2378_1171).
* Propanal => Propanoyl-CoA. Propanal + NAD+ + CoA <=> Propanoyl-CoA + NADH + H+ (R09097, EC 1.2.1.87). Catalysed by propionaldehyde dehydrogenase: LMOSLCC2378_1169.
* (S)-Lactate <=> Lactoyl-CoA. Lactoyl-CoA + Propanoate <=> (S)-Lactate + Propanoyl-CoA (R01449, EC 2.8.3.1). Catalysed by propionate CoA-transferase: pct.

This pathway is Propanoate metabolism - Listeria monocytogenes SLCC2378 (serotype 4e).
KEGG pathway lmoo00640
Class: Metabolism > Carbohydrate metabolism
